Model Exported from COBRA Toolbox (HaijiaoShi/BIM): Anaplerotic Reactions
Organism: an organism or community that the file does not name
5 reactions and 4 genes.
The model file names no subsystems; reactions are grouped by the subsystem or pathway that their identifiers have in BiGG, VMH, KEGG or MetaCyc, so a group may be only a fragment of its pathway.

reaction | equation | compartment | EC | gene rule | PMID
PPCK: ATP:oxaloacetate carboxy-lyase (transphosphorylating | ATP + H+ + Oxaloacetate → ADP + CO2 + Phosphoenolpyruvate | cytosol | 4.1.1.49 | RTMO05053 | -
PPA2: Inorganic triphosphatase | H2O + Triphosphate → H+ + Orthophosphate + Pyrophosphate | cytosol | 3.6.1.25 | RTMO06155 | -
ICL_No1: isocitrate glyoxylate-lyase (succinate-forming) (No1) | Isocitrate + 0.23487 prot_AOT13_RS06880 → Glyoxylate + Succinate | cytosol | 4.1.3.1 | RTMO04683 | -
MALS_REV: L-Malate glyoxylate-lyase (CoA-acetylating) (reversible) | Acetyl-CoA + Glyoxylate + H2O → CoA + H+ + (S)-Malate | cytosol | 2.3.3.9 | RTMO01832 | -
MALS_No1: L-Malate glyoxylate-lyase (CoA-acetylating) (No1) | CoA + H+ + (S)-Malate + 0.12994 prot_AOT13_RS14240 → Acetyl-CoA + Glyoxylate + H2O | cytosol | 2.3.3.9 | RTMO01832 | - Closed in the default model.

Genes: RTMO05053, RTMO06155, RTMO01832, RTMO04683